One subsystem of Model Exported from COBRA Toolbox (emilpaulitz/PCM), a genome-scale metabolic model of an organism or community that the file does not name: 3 reactions and 1 gene.

- Adenosine 5-triphosphate + Cytidine 5-monophosphate => Adenosine 5-diphosphate + CDP in the chloroplast. ATP:CMP phosphotransferase, no gene assigned. Imported from aragem model, gpr from Uniprot
- Adenosine 5-diphosphate + CDP => Adenosine 5-triphosphate + Cytidine 5-monophosphate in the chloroplast. ATP:CMP phosphotransferase (reversible), no gene assigned. Imported from aragem model, gpr from Uniprot
- Adenosine 5-triphosphate + CDP => Adenosine 5-diphosphate + Cytidine triphosphate in the chloroplast. ATP:CDP phosphotransferase (EC 2.7.4.6), encoded by ATws_4_5G61690.

Subsystem: MetaCyc:CMP phosphorylation